Skeletal Muscle ['T3(81363)'] (ACabbia/tissueModels-distance): Chondroitin / heparan sulfate biosynthesis
Organism: an organism or community that the file does not name
8 reactions and 11 genes.
The model file names no subsystems; reactions are grouped by the subsystem or pathway that their identifiers have in BiGG, VMH, KEGG or MetaCyc, so a group may be only a fragment of its pathway.

1. UDPGal-chondroitin acetylgalactosaminyltransferase I, Golgi (GALNACT1g)
   chondroitin sulfate/heparan sulfate linkage region (GlcA-(Gal)2-Xyl-L-Ser (protein)) + UDP-N-acetyl-D-galactosamine(2-) => chondroitin sulfate precursor (GalNAc-GlcA-(Gal)2-Xyl-L-Ser (protein)) + proton + UDP(3-)  (Golgi apparatus)
   Genes: HGNC:24290 or HGNC:24292

2. heparan glucuronyltransferase II (GLCAT7g)
   GlcNAc-GlcA-GlcNAc-GlcA-Gal-Gal-Xyl-L-Ser (protein) + UDP-alpha-D-glucuronate(3-) => proton + GlcA-GlcNAc-GlcA-GlcNAc-GlcA-Gal-Gal-Xyl-L-Ser (protein) + UDP(3-)  (Golgi apparatus)
   Genes: HGNC:3512 and HGNC:3513

3. heparan glucuronyltransferase II (GLCAT8g)
   (GlcNAc-GlcA)2-GlcNAc-GlcA-Gal-Gal-Xyl-L-Ser (protein) + UDP-alpha-D-glucuronate(3-) => proton + GlcA-(GlcNAc-GlcA)2-GlcNAc-GlcA-Gal-Gal-Xyl-L-Ser (protein) + UDP(3-)  (Golgi apparatus)
   Genes: HGNC:3512 and HGNC:3513

4. heparan glucuronyltransferase II (GLCAT9g)
   (GlcNAc-GlcA)3-GlcNAc-GlcA-Gal-Gal-Xyl-L-Ser (protein) + UDP-alpha-D-glucuronate(3-) => proton + GlcA-(GlcNAc-GlcA)3-GlcNAc-GlcA-Gal-Gal-Xyl-L-Ser (protein) + UDP(3-)  (Golgi apparatus)
   Genes: HGNC:3512 and HGNC:3513

5. GlcNAc N-deacetylase / N-sulfotransferase (GLCNACDASg)
   4 water + (GlcNAc-GlcA)4-GlcNAc-GlcA-Gal-Gal-Xyl-L-Ser (protein) + 4 3'-phosphonato-5'-adenylyl sulfate(4-) => 4 acetate + 4 proton + (GlcN2S-GlcA)4-GlcNAc-GlcA-Gal-Gal-Xyl-L-Ser (protein) + 4 adenosine 3',5'-bismonophosphate(4-)  (Golgi apparatus)
   Genes: HGNC:20779 or HGNC:7680 or HGNC:7681 or HGNC:7682

6. heparosan-N-sulfate-glucuronate 5-epimerase (GLCAE2g)
   (GlcN2S-GlcA)4-GlcNAc-GlcA-Gal-Gal-Xyl-L-Ser (protein) => (GlcN2S-IdoA-GlcN2S-GlcA)2-GlcNAc-GlcA-Gal-Gal-Xyl-L-Ser (protein)  (Golgi apparatus)
   Genes: HGNC:17855

7. alpha-N-acetylglucosaminyltransferase I, Golgi apparatus (GLCNACT1g)
   chondroitin sulfate/heparan sulfate linkage region (GlcA-(Gal)2-Xyl-L-Ser (protein)) + UDP-N-acetyl-alpha-D-glucosamine(2-) => proton + heparan sulfate, precursor 1 + UDP(3-)  (Golgi apparatus)
   Genes: HGNC:3516 or HGNC:3518

8. heparan glucuronyltransferase II (GLCAT6g)
   heparan sulfate, precursor 1 + UDP-alpha-D-glucuronate(3-) => proton + heparan sulfate, precursor 2 + UDP(3-)  (Golgi apparatus)
   Genes: HGNC:3512 and HGNC:3513

Genes: HGNC:24290, HGNC:24292, HGNC:17855, HGNC:3512, HGNC:3513, HGNC:20779, HGNC:7680, HGNC:7681, HGNC:7682, HGNC:3516, HGNC:3518